Nicotinate and nicotinamide metabolism in Helicobacter cinaedi CCUG 18818 = ATCC BAA-847
Subsystem of 1206745.3 (emmamglass/Bacterial_Pathogens_GENRE_Database), a genome-scale metabolic model of Helicobacter cinaedi CCUG 18818 = ATCC BAA-847. It holds 11 reactions and 12 genes.
The model file names no subsystems; reactions are grouped by the subsystem or pathway that their identifiers have in BiGG, VMH, KEGG or MetaCyc, so a group may be only a fragment of its pathway.
Gene identifiers with a prefix, such as tnr:Thena_1171, appear to be sequence matches in KEGG and can belong to other species.

- H2O + Nicotinamide ribonucleotide ⇌ N-Ribosylnicotinamide + Phosphate in the cytosol. Nicotinamide ribonucleotide phosphohydrolase (EC 3.1.3.5), encoded by tnr:Thena_1171 or mdv:C5Q96_06450 or hcb:HCBAA847_0548.
- ATP + Nicotinamide ribonucleotide ⇌ NAD + PPi in the cytosol. Atp:Nicotinamide-Nucleotide Adenylyltransferase, Nucleus (EC 2.7.7.1, 2.7.7.18), encoded by hcp:HCN_0507 or wsu:WS0670.
- O2 + L-Aspartate → Iminoaspartate + H2O2 in the cytosol. L-Aspartate Oxidase (EC 1.4.3.16), encoded by hcb:HCBAA847_1155.
- Glycerone-phosphate + Iminoaspartate → 2 H2O + Phosphate + H+ + Quinolinate in the cytosol. Quinolinate Synthase (EC 2.5.1.72), encoded by saga:M5M_19155 or hcp:HCN_0943.
- ATP + NAD ⇌ NADP + ADP + H+ in the cytosol. Rxnbwi-19.X (EC 2.7.1.23), encoded by hcb:HCBAA847_2176.
- H2O + Nicotinamide ribonucleotide ⇌ NH3 + Nicotinate ribonucleotide in the cytosol. Nicotinamide-D-ribonucleotide amidohydrolase (EC 3.5.1.42), encoded by hcp:HCN_0203.
- H2O + Nicotinate ribonucleotide → Nicotinate D-ribonucleoside + Phosphate in the cytosol. Nicotinate D-ribonucleotide phosphohydrolase (EC 3.1.3.5), encoded by tnr:Thena_1171 or mdv:C5Q96_06450 or hcb:HCBAA847_0548.
- ATP + Nicotinate ribonucleotide → PPi + Deamido-NAD in the cytosol. Atp:Nicotinamide-Nucleotide Adenylyltransferase, Nucleus (EC 2.7.7.1, 2.7.7.18), encoded by hcp:HCN_0507 or wsu:WS0670.
- NH3 + Deamido-NAD + ATP → NAD + PPi + AMP + 2 H+ in the cytosol. Nad(+) Synthetase (EC 6.3.1.5, 6.3.5.1), encoded by hcb:HCBAA847_0082.
- PPi + Nicotinate ribonucleotide ⇌ Niacin + PRPP in the cytosol. Nicotinate Phosphoribosyltransferase (EC 2.4.2.11), encoded by aaxa:NCTC10138_01451.
- H2O + Nicotinamide ⇌ Niacin + NH3 in the cytosol. Nicotinamide amidohydrolase (EC 3.5.1.19, 3.5.1.4), no gene assigned.

Genes: hcb:HCBAA847_0082, tnr:Thena_1171, mdv:C5Q96_06450, hcb:HCBAA847_0548, hcp:HCN_0507, wsu:WS0670, hcb:HCBAA847_1155, saga:M5M_19155, hcp:HCN_0943, hcb:HCBAA847_2176, hcp:HCN_0203, aaxa:NCTC10138_01451